Pathway: Cationic antimicrobial peptide (CAMP) resistance - Flavobacteriaceae bacterium UJ101
KEGG pathway fbu01503
Organism: Flavobacteriaceae bacterium UJ101 (Prokaryotes > Bacteria > Bacteroidota > unclassified Flavobacteriaceae)
Projected from a reference pathway through KEGG orthologs, so not all of it need apply to this organism.
Class: Human Diseases > Drug resistance: antimicrobial

Interactions and regulation (reference wiring, genes placed by orthology)
Key: -> activation, -| inhibition, => induced expression, =| repressed expression, --- binding, -+- dissociation, ..> indirect effect, -/- lost interaction, ... state change.
UJ101_00660 [acrA] --- UJ101_00661 [acrB]/UJ101_01773 [acrB]
the complex of UJ101_00660 [acrA] + UJ101_00661 [acrB]/UJ101_01773 [acrB] --- UJ101_00890 [tolC]/UJ101_01771 [tolC]/UJ101_02645 [tolC]
lpxA -> KDO2-lipid A

Genes
amiA|amiB|amiC (UJ101_02683): N-acetylmuramoyl-L-alanine amidase [K01448; EC 3.5.1.28]
UJ101_02721: peptidylprolyl isomerase [K03767; EC 5.2.1.8]
PPIB|ppiB (UJ101_02722): peptidylprolyl isomerase [K03767; EC 5.2.1.8]
UJ101_00660: uncharacterized protein [K03585]
UJ101_00661: multidrug export protein [K18138]
UJ101_01773: putative transporter [K18138]
UJ101_00890: hypothetical protein [K12340]
UJ101_01771: hypothetical protein [K12340]
UJ101_02645: hypothetical protein [K12340]
lpxA (UJ101_02408): acyl-[acyl-carrier-protein]--UDP-N-acetylglucosamine O-acyltransferase [K00677; EC 2.3.1.129]
